KBase model GCF_000018945.1: Inositol phosphate metabolism
Organism: Thermotoga neapolitana DSM 4359
3 reactions and 2 genes.
The model file names no subsystems; reactions are grouped by the subsystem or pathway that their identifiers have in BiGG, VMH, KEGG or MetaCyc, so a group may be only a fragment of its pathway.

- H2O + Inositol 1-phosphate → Phosphate + L-Inositol in the cytosol. 1D-myo-Inositol 1-phosphate phosphohydrolase (EC 3.1.3.25), encoded by CTN_RS05345. KEGG R01185.
- Inositol 1-phosphate ⇌ D-glucose-6-phosphate in the cytosol. myo-Inositol-1-phosphate synthase, encoded by CTN_RS05315.
- H2O + Inositol 4-phosphate → Phosphate + L-Inositol in the cytosol. 1D-myo-Inositol 4-phosphate phosphohydrolase (EC 3.1.3.25), encoded by CTN_RS05345. KEGG R01186.

Genes: CTN_RS05345, CTN_RS05315